One subsystem of model_modified (SysBioChalmers/EnzymeConstrained_humanModels), a genome-scale metabolic model of Homo sapiens: 11 reactions and 7 genes.

reaction | equation | compartment | EC | gene rule | PMID
HMR_1848 | AMP + choloyl-CoA + PPi <=> ATP + cholate + CoA | endoplasmic reticulum | 6.2.1.7 | SLC27A5 or SLC27A2 | 10749848, 10884298, 438652
HMR_1870 | ATP [cytosol] + H2O [cytosol] + taurocholate [cytosol] => ADP [cytosol] + Pi [cytosol] + taurocholate [extracellular] | several | - | ABCC3 or ABCC4 or SLC51A | 12663868, 17404808, 11076396
HMR_1874 | ATP [cytosol] + glycochenodeoxycholate [cytosol] + H2O [cytosol] => ADP [cytosol] + glycochenodeoxycholate [extracellular] + Pi [cytosol] | several | - | ABCC3 or ABCC4 or SLC51A | 12663868, 17404808, 11076396
HMR_1896 | ATP [cytosol] + bilirubin-bisglucuronoside [cytosol] + H2O [cytosol] => ADP [cytosol] + bilirubin-bisglucuronoside [extracellular] + Pi [cytosol] | several | - | ABCC1 | 16983557, 16847695
HMR_1853 | 2 ATP [cytosol] + chenodiol [cytosol] + 2 H2O [cytosol] => 2 ADP [cytosol] + chenodiol [extracellular] + 2 Pi [cytosol] | several | - | ABCC1 | 14716480, 15209530, 15297262
HMR_1888 | chenodiol [extracellular] + HCO3- [cytosol] + S-glutathionyl-ethacrynic acid [cytosol] <=> chenodiol [cytosol] + HCO3- [extracellular] + S-glutathionyl-ethacrynic acid [extracellular] | several | - | SLCO1A2 | 11076394, 11076396, 14579113
HMR_1883 | glutathionyl-leukotriene C4 [cytosol] + glycocholate [extracellular] + HCO3- [cytosol] <=> glutathionyl-leukotriene C4 [extracellular] + glycocholate [cytosol] + HCO3- [extracellular] | several | - | SLCO1A2 | 11076394, 11076396, 14579113
HMR_1868 | ATP [cytosol] + glycocholate [cytosol] + H2O [cytosol] => ADP [cytosol] + glycocholate [extracellular] + Pi [cytosol] | several | - | ABCC3 or ABCC4 or SLC51A | 12663868, 17404808, 11076396
HMR_1885 | glycocholate [extracellular] + HCO3- [cytosol] + S-glutathionyl-ethacrynic acid [cytosol] <=> glycocholate [cytosol] + HCO3- [extracellular] + S-glutathionyl-ethacrynic acid [extracellular] | several | - | SLCO1A2 | 11076394, 11076396, 14579113
HMR_1894 | HCO3- [cytosol] + S-glutathionyl-ethacrynic acid [cytosol] + taurochenodeoxycholate [extracellular] <=> HCO3- [extracellular] + S-glutathionyl-ethacrynic acid [extracellular] + taurochenodeoxycholate [cytosol] | several | - | SLCO1A2 | 11076394, 11076396, 14579113
HMR_1872 | ATP [cytosol] + H2O [cytosol] + taurochenodeoxycholate [cytosol] => ADP [cytosol] + Pi [cytosol] + taurochenodeoxycholate [extracellular] | several | - | ABCC1 or ABCC3 or ABCC4 or SLC51A | 12663868, 17404808, 11076396

Subsystem: Bile acid recycling